One subsystem of AGORA2 Staphylococcus hominis subsp hominis C80, a genome-scale metabolic model of Staphylococcus hominis subsp hominis C80, version 2.01: 6 reactions and 5 genes.

- H2O + Sucrose 6-phosphate -> D-Fructose + D-Glucose 6-phosphate in the cytosol. beta-fructofuranosidase (EC 3.2.1.26), encoded by g.1455.peg.2052.
- 3-Phospho-D-glyceroyl phosphate + D-Glucose 1-phosphate <-> 3-Phospho-D-glycerate + Alpha-D-Glucose 1,6-bisphosphate in the cytosol. 3 phospho D glyceroyl phosphate alpha D glucose 1 phosphate 6 phosphotransferase, encoded by g.1455.peg.189.
- H2O + Maltose -> 2 D-glucose in the cytosol. Alpha-Glucosidase (EC 3.2.1.20), encoded by g.1455.peg.257.
- H2O + Maltose 6-phosphate -> D-Glucose 6-phosphate + D-glucose in the cytosol. maltose-6-phosphate hydrolase (EC 3.2.1.122), no gene assigned.
- Acetyl-CoA + Maltose <-> Acetyl-maltose + CoA in the cytosol. maltose O-acetyltransferase (EC 2.3.1.79), encoded by g.1455.peg.1426.
- H2O + alpha,alpha-Trehalose 6-phosphate -> D-Glucose 6-phosphate + D-glucose in the cytosol. trehalose-6-phosphate hydrolase (EC 3.2.1.93), encoded by g.1455.peg.923.

Genes: g.1455.peg.2052, g.1455.peg.189, g.1455.peg.257, g.1455.peg.1426, g.1455.peg.923

Subsystem: Starch and sucrose metabolism